A KEGG organism pathway
Organism: Myxococcus xanthus (Prokaryotes > Bacteria > Myxococcota > Myxococcus) (part 1 of 2)
Genes are placed on KEGG's reference pathway by orthology. The organism may not use every step.

Reaction sequence 1:
(1) L-Glutamate => L-Glutamyl-tRNA(Glu). tRNA(Glu) + L-Glutamate + ATP <=> L-Glutamyl-tRNA(Glu) + Diphosphate + AMP (R05578, EC 6.1.1.17). Catalysed by glutamyl-tRNA synthetase: MXAN_1271, gltX (MXAN_2675).
(2) L-Glutamyl-tRNA(Glu) => (S)-4-Amino-5-oxopentanoate. L-Glutamyl-tRNA(Glu) + NADPH + H+ <=> (S)-4-Amino-5-oxopentanoate + tRNA(Glu) + NADP+ (R04109, EC 1.2.1.70). Catalysed by glutamyl-tRNA reductase: hemA (MXAN_2655).
(3) (S)-4-Amino-5-oxopentanoate => 5-Aminolevulinate. 5-Aminolevulinate <=> (S)-4-Amino-5-oxopentanoate (R02272, EC 5.4.3.8). Catalysed by glutamate-1-semialdehyde 2,1-aminomutase: hemL (MXAN_0395).
(4) 5-Aminolevulinate => Porphobilinogen. 2 5-Aminolevulinate <=> Porphobilinogen + 2 H2O (R00036, EC 4.2.1.24). Catalysed by porphobilinogen synthase: hemB (MXAN_4100).
(5) Porphobilinogen => Hydroxymethylbilane. 4 Porphobilinogen + H2O <=> Hydroxymethylbilane + 4 Ammonia (R00084, EC 2.5.1.61). Catalysed by hydroxymethylbilane synthase: hemC (MXAN_2656).
(6) Hydroxymethylbilane => Uroporphyrinogen III. Hydroxymethylbilane <=> Uroporphyrinogen III + H2O (R03165, EC 4.2.1.75). Catalysed by uroporphyrinogen-III synthase: hemD (MXAN_2657).
(7) Uroporphyrinogen III => Coproporphyrinogen III. Uroporphyrinogen III <=> Coproporphyrinogen III + 4 CO2 (R03197, EC 4.1.1.37). Catalysed by uroporphyrinogen decarboxylase: hemE (MXAN_5373).
(8) Coproporphyrinogen III => Protoporphyrinogen IX. Coproporphyrinogen III + Oxygen <=> Protoporphyrinogen IX + 2 CO2 + 2 H2O (R03220, EC 1.3.3.3). Catalysed by coproporphyrinogen III oxidase: hemF (MXAN_6762). Alternatively: Coproporphyrinogen III + 2 S-Adenosyl-L-methionine <=> Protoporphyrinogen IX + 2 CO2 + 2 L-Methionine + 2 5'-Deoxyadenosine (R06895, EC 1.3.98.3). Catalysed by oxygen-independent coproporphyrinogen III oxidase: MXAN_2888, hemN (MXAN_5532).
(9) Protoporphyrinogen IX => Protoporphyrin. Protoporphyrinogen IX + 3 Oxygen <=> Protoporphyrin + 3 Hydrogen peroxide (R03222, EC 1.3.3.4). Catalysed by protoporphyrinogen/coproporphyrinogen III oxidase: hemG (MXAN_1293).
(10) Protoporphyrin => Heme. Protoporphyrin + Fe2+ <=> Heme + 2 H+ (R00310, EC 4.98.1.1). Catalysed by protoporphyrin/coproporphyrin ferrochelatase: hemH (MXAN_1537).

Reaction sequence 2 (genes listed for only part of it):
(1) GTP => Formamidopyrimidine nucleoside triphosphate. GTP + H2O <=> Formamidopyrimidine nucleoside triphosphate (R00428, EC 3.5.4.16). Catalysed by GTP cyclohydrolase IA: MXAN_2955.
(2) Formamidopyrimidine nucleoside triphosphate => 2,5-Diaminopyrimidine nucleoside triphosphate. Formamidopyrimidine nucleoside triphosphate + H2O <=> 2,5-Diaminopyrimidine nucleoside triphosphate + Formate (R05046, EC 3.5.4.16). Catalysed by GTP cyclohydrolase IA: MXAN_2955.
(3) 2,5-Diaminopyrimidine nucleoside triphosphate <=> 2,5-Diamino-6-(5'-triphosphoryl-3',4'-trihydroxy-2'-oxopentyl)-amino-4-oxopyrimidine (R05048, EC 3.5.4.16). Catalysed by GTP cyclohydrolase IA: MXAN_2955.
(4) 2,5-Diamino-6-(5'-triphosphoryl-3',4'-trihydroxy-2'-oxopentyl)-amino-4-oxopyrimidine => 7,8-Dihydroneopterin 3'-triphosphate. 7,8-Dihydroneopterin 3'-triphosphate + H2O <=> 2,5-Diamino-6-(5'-triphosphoryl-3',4'-trihydroxy-2'-oxopentyl)-amino-4-oxopyrimidine (R04639, EC 3.5.4.16). Catalysed by GTP cyclohydrolase IA: MXAN_2955.
(5) 7,8-Dihydroneopterin 3'-triphosphate => Dihydroneopterin phosphate. Reaction R04638. No gene is listed for this step.
(6) Dihydroneopterin phosphate => 7,8-Dihydroneopterin. Reaction R04621. No gene is listed for this step.
- Alternative to steps 5-6: 7,8-Dihydroneopterin 3'-triphosphate => 7,8-Dihydroneopterin. 7,8-Dihydroneopterin 3'-triphosphate + 3 H2O <=> 7,8-Dihydroneopterin + 3 Orthophosphate (R04620, EC 3.1.3.1). Catalysed by alkaline phosphatase D: MXAN_1389.
(7) 7,8-Dihydroneopterin => 6-(Hydroxymethyl)-7,8-dihydropterin. 7,8-Dihydroneopterin <=> Glycolaldehyde + 6-(Hydroxymethyl)-7,8-dihydropterin (R03504, EC 4.1.2.25). Catalysed by 7,8-dihydroneopterin aldolase/epimerase/oxygenase: MXAN_4112.
(8) 6-(Hydroxymethyl)-7,8-dihydropterin => 6-Hydroxymethyl-7,8-dihydropterin diphosphate. ATP + 6-(Hydroxymethyl)-7,8-dihydropterin <=> AMP + 6-Hydroxymethyl-7,8-dihydropterin diphosphate (R03503, EC 2.7.6.3). Catalysed by 2-amino-4-hydroxy-6-hydroxymethyldihydropteridine diphosphokinase: folK (MXAN_5925).
(9) From the product of step 7: 6-(Hydroxymethyl)-7,8-dihydropterin => Dihydropteroate. 6-(Hydroxymethyl)-7,8-dihydropterin + 4-Aminobenzoate <=> Dihydropteroate + H2O (R03066, EC 2.5.1.15). Catalysed by dihydropteroate synthase: folP (MXAN_4353).
(10) From the product of step 8: 6-Hydroxymethyl-7,8-dihydropterin diphosphate => Dihydropteroate. 6-Hydroxymethyl-7,8-dihydropterin diphosphate + 4-Aminobenzoate <=> Diphosphate + Dihydropteroate (R03067, EC 2.5.1.15). Catalysed by dihydropteroate synthase: folP.
(11) Dihydropteroate => Dihydrofolate. ATP + Dihydropteroate + L-Glutamate <=> ADP + Orthophosphate + Dihydrofolate (R02237, EC 6.3.2.12, 6.3.2.17). Catalysed by dihydrofolate synthase / folylpolyglutamate synthase: folC (MXAN_2705).
(12) Dihydrofolate <=> Tetrahydrofolate. Tetrahydrofolate + NAD+ <=> Dihydrofolate + NADH + H+ (R00936, EC 1.5.1.3). Catalysed by dihydrofolate reductase: folA (MXAN_5943). Alternatively: Tetrahydrofolate + NADP+ <=> Dihydrofolate + NADPH + H+ (R00939, EC 1.5.1.3). Catalysed by dihydrofolate reductase: folA.

Reaction sequence 3:
(1) UMP <=> UDP. ATP + UMP <=> ADP + UDP (R00158, EC 2.7.4.22). Catalysed by uridylate kinase: pyrH (MXAN_5342).
(2) UDP <=> UTP. ATP + UDP <=> ADP + UTP (R00156, EC 2.7.4.6). Catalysed by nucleoside-diphosphate kinase: ndk (MXAN_3543).
(3) UTP => CTP. ATP + UTP + Ammonia <=> ADP + Orthophosphate + CTP (R00571, EC 6.3.4.2). Catalysed by CTP synthase: pyrG (MXAN_1096). Alternatively: ATP + UTP + L-Glutamine + H2O <=> ADP + Orthophosphate + CTP + L-Glutamate (R00573, EC 6.3.4.2). Catalysed by CTP synthase: pyrG.
(4) CTP <=> CDP. ATP + CDP <=> ADP + CTP (R00570, EC 2.7.4.6). Catalysed by nucleoside-diphosphate kinase: ndk.

Reaction sequence 4:
(1) L-Aspartate => Iminoaspartate. L-Aspartate + Oxygen <=> Iminoaspartate + Hydrogen peroxide (R00481, EC 1.4.3.16). Catalysed by L-aspartate oxidase: nadB (MXAN_4629).
(2) Iminoaspartate => Quinolinate. Quinolinate + 2 H2O + Orthophosphate <=> Iminoaspartate + Glycerone phosphate (R04292, EC 2.5.1.72). Catalysed by quinolinate synthase: nadA (MXAN_2603).
(3) Quinolinate => Nicotinate D-ribonucleotide. Nicotinate D-ribonucleotide + Diphosphate + CO2 <=> Quinolinate + 5-Phospho-alpha-D-ribose 1-diphosphate (R03348, EC 2.4.2.19). Catalysed by nicotinate-nucleotide pyrophosphorylase (carboxylating): nadC (MXAN_4459).
(4) Nicotinate D-ribonucleotide => Deamino-NAD+. ATP + Nicotinate D-ribonucleotide <=> Diphosphate + Deamino-NAD+ (R03005, EC 2.7.7.18). Catalysed by nicotinate-nucleotide adenylyltransferase: nadD (MXAN_4185).
(5) Deamino-NAD+ => NAD+. ATP + Deamino-NAD+ + L-Glutamine + H2O <=> AMP + Diphosphate + NAD+ + L-Glutamate (R00257, EC 6.3.5.1). Catalysed by NAD+ synthase (glutamine-hydrolysing): MXAN_6851.

Reaction sequence 5:
(1) L-Valine <=> 3-Methyl-2-oxobutanoic acid. L-Valine + 2-Oxoglutarate <=> 3-Methyl-2-oxobutanoic acid + L-Glutamate (R01214, EC 2.6.1.42). Catalysed by branched-chain amino acid aminotransferase: ilvE (MXAN_2987).
(2) 3-Methyl-2-oxobutanoic acid => 2-Dehydropantoate. 5,10-Methylenetetrahydrofolate + 3-Methyl-2-oxobutanoic acid + H2O <=> Tetrahydrofolate + 2-Dehydropantoate (R01226, EC 2.1.2.11). Catalysed by 3-methyl-2-oxobutanoate hydroxymethyltransferase: panB (MXAN_2055).
(3) 2-Dehydropantoate => (R)-Pantoate. (R)-Pantoate + NADP+ <=> 2-Dehydropantoate + NADPH + H+ (R02472, EC 1.1.1.169). Catalysed by 2-dehydropantoate 2-reductase: panE (MXAN_3121).
(4) New starting compound: L-Aspartate => beta-Alanine. L-Aspartate <=> beta-Alanine + CO2 (R00489, EC 4.1.1.11). Catalysed by aspartate 1-decarboxylase: panD (MXAN_6830).
(5) (R)-Pantoate + beta-Alanine => Pantothenate. ATP + (R)-Pantoate + beta-Alanine <=> AMP + Diphosphate + Pantothenate (R02473, EC 6.3.2.1). Catalysed by pantoate--beta-alanine ligase: panC (MXAN_2056).

Reaction sequence 6:
(1) Pantothenate => D-4'-Phosphopantothenate. ATP + Pantothenate <=> ADP + D-4'-Phosphopantothenate (R03018, EC 2.7.1.33). Catalysed by type I pantothenate kinase: coaA (MXAN_2325); type III pantothenate kinase: MXAN_4151.
(2) D-4'-Phosphopantothenate => (R)-4'-Phosphopantothenoyl-L-cysteine. CTP + D-4'-Phosphopantothenate + L-Cysteine <=> CMP + Diphosphate + (R)-4'-Phosphopantothenoyl-L-cysteine (R04231, EC 6.3.2.5). Catalysed by phosphopantothenoylcysteine decarboxylase / phosphopantothenate---cysteine ligase: coaBC (MXAN_4395).
(3) (R)-4'-Phosphopantothenoyl-L-cysteine => Pantetheine 4'-phosphate. (R)-4'-Phosphopantothenoyl-L-cysteine <=> Pantetheine 4'-phosphate + CO2 (R03269, EC 4.1.1.36). Catalysed by phosphopantothenoylcysteine decarboxylase / phosphopantothenate---cysteine ligase: coaBC.
(4) Pantetheine 4'-phosphate => Dephospho-CoA. ATP + Pantetheine 4'-phosphate <=> Diphosphate + Dephospho-CoA (R03035, EC 2.7.7.3). Catalysed by pantetheine-phosphate adenylyltransferase: coaD (MXAN_3385), coaD (MXAN_5358).
(5) Dephospho-CoA => CoA. ATP + Dephospho-CoA <=> ADP + CoA (R00130, EC 2.7.1.24). Catalysed by dephospho-CoA kinase: coaE (MXAN_3021).

Reaction sequence 7:
(1) Pimeloyl-[acyl-carrier protein] => 8-Amino-7-oxononanoate. Pimeloyl-[acyl-carrier protein] + L-Alanine <=> 8-Amino-7-oxononanoate + Acyl-carrier protein + CO2 (R10124, EC 2.3.1.47). Catalysed by 8-amino-7-oxononanoate synthase: bioF (MXAN_1258), MXAN_3748.
(2) New starting compound: Pimeloyl-CoA => 8-Amino-7-oxononanoate. Pimeloyl-CoA + L-Alanine <=> 8-Amino-7-oxononanoate + CoA + CO2 (R03210, EC 2.3.1.47). Catalysed by 8-amino-7-oxononanoate synthase: bioF, MXAN_3748.
(3) 8-Amino-7-oxononanoate => 7,8-Diaminononanoate. S-Adenosyl-L-methionine + 8-Amino-7-oxononanoate <=> S-Adenosyl-4-methylthio-2-oxobutanoate + 7,8-Diaminononanoate (R03231, EC 2.6.1.62). Catalysed by adenosylmethionine---8-amino-7-oxononanoate aminotransferase: MXAN_0318.
(4) 7,8-Diaminononanoate => Dethiobiotin. ATP + 7,8-Diaminononanoate + CO2 <=> ADP + Orthophosphate + Dethiobiotin (R03182, EC 6.3.3.3). Catalysed by dethiobiotin synthetase: bioD (MXAN_1259).
(5) Dethiobiotin => Biotin. Dethiobiotin + Sulfur donor + 2 S-Adenosyl-L-methionine + 2 e- + 2 H+ <=> Biotin + 2 L-Methionine + 2 5'-Deoxyadenosine (R01078, EC 2.8.1.6). Catalysed by biotin synthase: bioB (MXAN_1257).

Reaction sequence 8:
(1) GTP => (8S)-3',8-Cyclo-7,8-dihydroguanosine 5'-triphosphate. GTP + S-Adenosyl-L-methionine + Reduced acceptor <=> (8S)-3',8-Cyclo-7,8-dihydroguanosine 5'-triphosphate + 5'-Deoxyadenosine + L-Methionine + Acceptor (R09394, EC 4.1.99.22). Catalysed by GTP 3',8-cyclase: MXAN_0302, moaA (MXAN_4233).
(2) (8S)-3',8-Cyclo-7,8-dihydroguanosine 5'-triphosphate => Precursor Z. (8S)-3',8-Cyclo-7,8-dihydroguanosine 5'-triphosphate + H2O <=> Precursor Z + Diphosphate (R11372, EC 4.6.1.17). Catalysed by cyclic pyranopterin monophosphate synthase: moaC (MXAN_1956).
(3) Precursor Z => Molybdopterin. Precursor Z + 2 Thiocarboxy-[sulfur-carrier protein] <=> Molybdopterin + 2 Sulfur-carrier protein (R09395, EC 2.8.1.12). Catalysed by MoaE-MoaD fusion protein: moaDE (MXAN_2564).
(4) Molybdopterin => Adenylated molybdopterin. ATP + Molybdopterin <=> Diphosphate + Adenylated molybdopterin (R09726, EC 2.7.7.75). Catalysed by molybdopterin adenylyltransferase: moaB (MXAN_2759).
(5) Adenylated molybdopterin => Molybdoenzyme molybdenum cofactor. Adenylated molybdopterin + Molybdate <=> Molybdoenzyme molybdenum cofactor + AMP + H2O (R09735, EC 2.10.1.1). Catalysed by molybdopterin molybdotransferase: moeA (MXAN_4212), moeA (MXAN_7413).

Reaction sequence 9:
(1) IMP => N6-(1,2-Dicarboxyethyl)-AMP. GTP + IMP + L-Aspartate <=> GDP + Orthophosphate + N6-(1,2-Dicarboxyethyl)-AMP (R01135, EC 6.3.4.4). Catalysed by adenylosuccinate synthase: purA (MXAN_2618).
(2) N6-(1,2-Dicarboxyethyl)-AMP => AMP. N6-(1,2-Dicarboxyethyl)-AMP <=> Fumarate + AMP (R01083, EC 4.3.2.2). Catalysed by adenylosuccinate lyase: purB (MXAN_2079).
(3) AMP => ADP. ATP + AMP <=> 2 ADP (R00127, EC 2.7.4.3). Catalysed by adenylate kinase: adk (MXAN_3320).
(4) ADP => ATP. ATP + NDP <=> ADP + Nucleoside triphosphate (R00331, EC 2.7.4.6). Catalysed by nucleoside-diphosphate kinase: ndk.

Reaction sequence 10:
(1) Tetrahydrofolate => 5,10-Methylenetetrahydrofolate. 5,10-Methylenetetrahydrofolate + Glycine + H2O <=> Tetrahydrofolate + L-Serine (R00945, EC 2.1.2.1). Catalysed by glycine hydroxymethyltransferase: MXAN_4593, glyA (MXAN_4766).
(2) 5,10-Methylenetetrahydrofolate <=> 5,10-Methenyltetrahydrofolate. 5,10-Methylenetetrahydrofolate + NADP+ <=> 5,10-Methenyltetrahydrofolate + NADPH (R01220, EC 1.5.1.5). Catalysed by methylenetetrahydrofolate dehydrogenase (NADP+) / methenyltetrahydrofolate cyclohydrolase: folD (MXAN_2226), folD (MXAN_3032).
(3) 5,10-Methenyltetrahydrofolate <=> 10-Formyltetrahydrofolate. 5,10-Methenyltetrahydrofolate + H2O <=> 10-Formyltetrahydrofolate + H+ (R01655, EC 3.5.4.9). Catalysed by methylenetetrahydrofolate dehydrogenase (NADP+) / methenyltetrahydrofolate cyclohydrolase: folD.
(4) 10-Formyltetrahydrofolate => Tetrahydrofolate. Tetrahydrofolate + Formate + ATP <=> ADP + Orthophosphate + 10-Formyltetrahydrofolate (R00943, EC 6.3.4.3). Catalysed by formate--tetrahydrofolate ligase: fhs (MXAN_0175).

Reaction sequence 11:
(1) Octanoyl-[acp] => [Lipoyl-carrier protein E2]-N6-octanoyl-L-lysine. Octanoyl-[acp] + Lipoyl-carrier protein E2 <=> [Lipoyl-carrier protein E2]-N6-octanoyl-L-lysine + Acyl-carrier protein (R12427, EC 2.3.1.181). Catalysed by lipoyl(octanoyl) transferase: lipB (MXAN_4215).
(2) [Lipoyl-carrier protein E2]-N6-octanoyl-L-lysine => Enzyme N6-(dihydrolipoyl)lysine. [Lipoyl-carrier protein E2]-N6-octanoyl-L-lysine + [Fe-S] cluster scaffold protein carrying a [4Fe-4S]2+ cluster + 2 S-Adenosyl-L-methionine + 2 Reduced [2Fe-2S] ferredoxin + 8 H+ <=> Enzyme N6-(dihydrolipoyl)lysine + [Fe-S] cluster scaffold protein + 2 Hydrogen sulfide + 4 Fe2+ + 2 L-Methionine + 2 5'-Deoxyadenosine + 2 Oxidized [2Fe-2S] ferredoxin (R12423, EC 2.8.1.8). Catalysed by lipoyl synthase: lipA (MXAN_4218).
(3) From the substrate of step 1: Octanoyl-[acp] => [Glycine cleavage system H]-N6-octanoyl-L-lysine. Octanoyl-[acp] + Glycine cleavage system H <=> [Glycine cleavage system H]-N6-octanoyl-L-lysine + Acyl-carrier protein (R12428, EC 2.3.1.181). Catalysed by lipoyl(octanoyl) transferase: lipB.
(4) [Glycine cleavage system H]-N6-octanoyl-L-lysine => Dihydrolipoylprotein. [Glycine cleavage system H]-N6-octanoyl-L-lysine + [Fe-S] cluster scaffold protein carrying a [4Fe-4S]2+ cluster + 2 S-Adenosyl-L-methionine + 2 Reduced [2Fe-2S] ferredoxin + 8 H+ <=> Dihydrolipoylprotein + [Fe-S] cluster scaffold protein + 2 Hydrogen sulfide + 4 Fe2+ + 2 L-Methionine + 2 5'-Deoxyadenosine + 2 Oxidized [2Fe-2S] ferredoxin (R12424, EC 2.8.1.8). Catalysed by lipoyl synthase: lipA.

Reaction sequence 12:
(1) L-Glutamate => gamma-L-Glutamyl-L-cysteine. ATP + L-Glutamate + L-Cysteine <=> ADP + Orthophosphate + gamma-L-Glutamyl-L-cysteine (R00894, EC 6.3.2.2). Catalysed by glutamate---cysteine ligase: MXAN_5806.
(2) gamma-L-Glutamyl-L-cysteine => Glutathione. ATP + gamma-L-Glutamyl-L-cysteine + Glycine <=> ADP + Orthophosphate + Glutathione (R00497, EC 6.3.2.3). Catalysed by glutathione synthase: gshB (MXAN_0017).

Reaction sequence 13 (genes listed for only part of it):
(1) GTP => 2,5-Diamino-6-(5-phospho-D-ribosylamino)pyrimidin-4(3H)-one. GTP + 4 H2O <=> Formate + 2,5-Diamino-6-(5-phospho-D-ribosylamino)pyrimidin-4(3H)-one + 2 Orthophosphate (R00425, EC 3.5.4.25). Catalysed by GTP cyclohydrolase II: ribA (MXAN_4213); 3,4-dihydroxy 2-butanone 4-phosphate synthase / GTP cyclohydrolase II: ribBA (MXAN_3410).
(2) 2,5-Diamino-6-(5-phospho-D-ribosylamino)pyrimidin-4(3H)-one => 5-Amino-6-(5'-phosphoribosylamino)uracil. 2,5-Diamino-6-(5-phospho-D-ribosylamino)pyrimidin-4(3H)-one + H2O <=> 5-Amino-6-(5'-phosphoribosylamino)uracil + Ammonia (R03459, EC 3.5.4.26). Catalysed by diaminohydroxyphosphoribosylaminopyrimidine deaminase / 5-amino-6-(5-phosphoribosylamino)uracil reductase: ribD (MXAN_4764).
(3) 5-Amino-6-(5'-phosphoribosylamino)uracil => 5-Amino-6-(5'-phospho-D-ribitylamino)uracil. 5-Amino-6-(5'-phospho-D-ribitylamino)uracil + NADP+ <=> 5-Amino-6-(5'-phosphoribosylamino)uracil + NADPH + H+ (R03458, EC 1.1.1.193). Catalysed by diaminohydroxyphosphoribosylaminopyrimidine deaminase / 5-amino-6-(5-phosphoribosylamino)uracil reductase: ribD.
(4) 5-Amino-6-(5'-phospho-D-ribitylamino)uracil => 5-Amino-6-(1-D-ribitylamino)uracil. Reaction R07280. No gene is listed for this step.
(5) New starting compound: D-Ribulose 5-phosphate => L-3,4-Dihydroxybutan-2-one 4-phosphate. D-Ribulose 5-phosphate <=> L-3,4-Dihydroxybutan-2-one 4-phosphate + Formate (R07281, EC 4.1.99.12). Catalysed by 3,4-dihydroxy 2-butanone 4-phosphate synthase / GTP cyclohydrolase II: ribBA.
(6) 5-Amino-6-(1-D-ribitylamino)uracil + L-3,4-Dihydroxybutan-2-one 4-phosphate => 6,7-Dimethyl-8-(D-ribityl)lumazine. 5-Amino-6-(1-D-ribitylamino)uracil + L-3,4-Dihydroxybutan-2-one 4-phosphate <=> 6,7-Dimethyl-8-(D-ribityl)lumazine + 2 H2O + Orthophosphate (R04457, EC 2.5.1.78). Catalysed by 6,7-dimethyl-8-ribityllumazine synthase: ribE (MXAN_4762).
(7) 6,7-Dimethyl-8-(D-ribityl)lumazine => Riboflavin. 2 6,7-Dimethyl-8-(D-ribityl)lumazine <=> Riboflavin + 5-Amino-6-(1-D-ribitylamino)uracil (R00066, EC 2.5.1.9). Catalysed by riboflavin synthase: ribE (MXAN_4763).
(8) Riboflavin => FMN. ATP + Riboflavin <=> ADP + FMN (R00549, EC 2.7.1.26). Catalysed by riboflavin kinase / FMN adenylyltransferase: ribF (MXAN_5789).
(9) FMN => FAD. ATP + FMN <=> Diphosphate + FAD (R00161, EC 2.7.7.2). Catalysed by riboflavin kinase / FMN adenylyltransferase: ribF.

Reaction sequence 14 (genes listed for only part of it):
(1) Chorismate <=> Isochorismate (R01717, EC 5.4.4.2). Catalysed by menaquinone-specific isochorismate synthase: MXAN_3527.
(2) Isochorismate => 2-Succinyl-5-enolpyruvyl-6-hydroxy-3-cyclohexene-1-carboxylate. Isochorismate + 2-Oxoglutarate <=> 2-Succinyl-5-enolpyruvyl-6-hydroxy-3-cyclohexene-1-carboxylate + CO2 (R08165, EC 2.2.1.9). Catalysed by 2-succinyl-5-enolpyruvyl-6-hydroxy-3-cyclohexene-1-carboxylate synthase: menD (MXAN_3528).
(3) 2-Succinyl-5-enolpyruvyl-6-hydroxy-3-cyclohexene-1-carboxylate => (1R,6R)-6-Hydroxy-2-succinylcyclohexa-2,4-diene-1-carboxylate. 2-Succinyl-5-enolpyruvyl-6-hydroxy-3-cyclohexene-1-carboxylate <=> (1R,6R)-6-Hydroxy-2-succinylcyclohexa-2,4-diene-1-carboxylate + Pyruvate (R08166, EC 4.2.99.20). Catalysed by 2-succinyl-6-hydroxy-2,4-cyclohexadiene-1-carboxylate synthase: MXAN_3529.
(4) (1R,6R)-6-Hydroxy-2-succinylcyclohexa-2,4-diene-1-carboxylate => 2-Succinylbenzoate. 2-Succinylbenzoate + H2O <=> (1R,6R)-6-Hydroxy-2-succinylcyclohexa-2,4-diene-1-carboxylate (R04031, EC 4.2.1.113). Catalysed by o-succinylbenzoate synthase: MXAN_3531.
(5) 2-Succinylbenzoate => 2-Succinylbenzoyl-CoA. ATP + 2-Succinylbenzoate + CoA <=> AMP + Diphosphate + 2-Succinylbenzoyl-CoA (R04030, EC 6.2.1.26). Catalysed by o-succinylbenzoate---CoA ligase: menE (MXAN_3532).
(6) 2-Succinylbenzoyl-CoA => 1,4-Dihydroxy-2-naphthoyl-CoA. 2-Succinylbenzoyl-CoA <=> 1,4-Dihydroxy-2-naphthoyl-CoA + H2O (R07263, EC 4.1.3.36). Catalysed by naphthoate synthase: menB (MXAN_3154).
(7) 1,4-Dihydroxy-2-naphthoyl-CoA => 1,4-Dihydroxy-2-naphthoate. Reaction R07262. No gene is listed for this step.
(8) 1,4-Dihydroxy-2-naphthoate + all-trans-Polyprenyl diphosphate => Demethylmenaquinol. all-trans-Polyprenyl diphosphate + 1,4-Dihydroxy-2-naphthoate <=> Demethylmenaquinol + Diphosphate + CO2 (R10757, EC 2.5.1.74). Catalysed by 1,4-dihydroxy-2-naphthoate polyprenyltransferase: menA (MXAN_3530).
(9) Demethylmenaquinol => Menaquinol. Demethylmenaquinol + S-Adenosyl-L-methionine <=> Menaquinol + S-Adenosyl-L-homocysteine (R09736, EC 2.1.1.163). Catalysed by demethylmenaquinone methyltransferase / 2-methoxy-6-polyprenyl-1,4-benzoquinol methylase: ubiE (MXAN_3525).

Reaction sequence 15:
(1) L-Glutamyl-tRNA(Glu) => (S)-4-Amino-5-oxopentanoate. Reaction R04109 (hemA), as in step 2 of reaction sequence 1.
(2) (S)-4-Amino-5-oxopentanoate => 5-Aminolevulinate. Reaction R02272 (hemL), as in step 3 of reaction sequence 1.
(3) 5-Aminolevulinate => Porphobilinogen. Reaction R00036 (hemB), as in step 4 of reaction sequence 1.
(4) Porphobilinogen => Hydroxymethylbilane. Reaction R00084 (hemC), as in step 5 of reaction sequence 1.
(5) Hydroxymethylbilane => Uroporphyrinogen III. Reaction R03165 (hemD), as in step 6 of reaction sequence 1.

This pathway is Biosynthesis of cofactors - Myxococcus xanthus.
KEGG pathway mxa01240
Class: Pathway map
